Cholesterol metabolism in Enterococcus faecalis B4267
Subsystem of AGORA2 Enterococcus faecalis B4267, a genome-scale metabolic model of Enterococcus faecalis B4267, version 2.01. It holds 4 reactions and 5 genes.

1. Dimethylallyltranstransferase, EC 2.5.1.1
   Dimethylallyl diphosphate + Isopentenyl diphosphate -> Geranyl diphosphate + Diphosphate  (cytosol)
   Genes: unknown genes and SQE_RS08200
   Rhea 22411; KEGG R01658; MetaNetX MNXR97512

2. Geranyltranstransferase, EC 2.5.1.10
   Geranyl diphosphate + Isopentenyl diphosphate -> Farnesyl diphosphate + Diphosphate  (cytosol)
   Genes: SQE_RS08200 and unknown genes
   Rhea 19364; KEGG R02003; MetaNetX MNXR99634

3. Farnesyltranstransferase, EC 2.5.1.29
   Farnesyl diphosphate + Isopentenyl diphosphate -> 2-trans,6-trans,10-trans-geranylgeranyl diphosphate(3-) + Diphosphate  (cytosol)
   Genes: (SQE_RS13420 or SQE_RS19110) or SQE_RS19105
   MetaNetX MNXR55435

4. Farnesyltranstransferase (Trans, Trans, Cis-Geranylgeranyl Diphosphate-Generating), EC 2.5.1.-
   Farnesyl diphosphate + Isopentenyl diphosphate -> Diphosphate + trans,trans,cis-Geranylgeranyl diphosphate  (cytosol)
   Genes: SQE_RS15280
   MetaNetX MNXR99666